Amino acids and related molecules in an organism or community that the file does not name
Subsystem of ML_bin_13_pep (JianfengLiu1/Biohydrogen_GEMs_iMeta), a genome-scale metabolic model of an organism or community that the file does not name. It holds 8 reactions and 8 genes.
The model file names no subsystems; reactions are grouped by the subsystem or pathway that their identifiers have in BiGG, VMH, KEGG or MetaCyc, so a group may be only a fragment of its pathway.

- D-Alanyl-D-alanine + H2O → 2 D-Alanine in the extracellular space. D alanyl aminopeptidase (EC 3.4.13.22), encoded by ML_bin_13_GM000223. Rhea 20661, 20662; KEGG R07651; MetaNetX MNXR95675.
- L-Glutamine + 5-[(5-phospho-1-deoxyribulos-1-ylamino)methylideneamino]-1-(5-phosphoribosyl)imidazole-4-carboxamide → 5-Amino-1-(5-Phospho-D-ribosyl)imidazole-4-carboxamide + D-erythro-1-(Imidazol-4-yl)glycerol 3-phosphate + L-Glutamate + H+ in the cytosol. Imidazole glycerol 3 phosphate synthase (EC 2.4.2.-, 4.1.3.-), encoded by ML_bin_13_GM001779 or ML_bin_13_GM001781. Rhea 24793, 24794; KEGG R04558; MetaNetX MNXR100811.
- L-Glutamate + 3-(Imidazol-4-yl)-2-oxopropyl phosphate ⇌ 2-Oxoglutarate + L-Histidinol phosphate in the cytosol. Histidinol phosphate transaminase (EC 2.6.1.9), encoded by ML_bin_13_GM001779. Rhea 23744, 23745; KEGG R03243; MetaNetX MNXR95852.
- N2-Acetyl-L-ornithine + L-Glutamate ⇌ N-Acetyl-L-glutamate + L Ornithine in the cytosol. Ornithine transacetylase (EC 2.3.1.35), encoded by ML_bin_13_GM000454. Rhea 15349, 15350; KEGG R02282; MetaNetX MNXR102221.
- Carbamoyl phosphate + L Ornithine ⇌ L-Citrulline + H+ + Phosphate in the cytosol. Ornithine carbamoyltransferase (EC 2.1.3.3), encoded by ML_bin_13_GM001713. Rhea 19513, 19514; KEGG R01398; MetaNetX MNXR102137.
- L Methionine S oxide + Reduced thioredoxin → H2O + L-Methionine + Oxidized thioredoxin in the cytosol. L methionine S oxide reductase  trdrd (EC 1.8.4.13, 1.8.4.14), encoded by ML_bin_13_GM000508. KEGG R02025; MetaNetX MNXR101484.
- H2O + 1-(5-Phosphoribosyl)-AMP → 1-(5-Phosphoribosyl)-5-[(5-phosphoribosylamino)methylideneamino]imidazole-4-carboxamide in the cytosol. Phosphoribosyl AMP cyclohydrolase (EC 3.5.4.19), encoded by ML_bin_13_GM001782. Rhea 20049, 20050; KEGG R04037; MetaNetX MNXR103154.
- 2-keto-4-methylthiobutyrate + L-Aspartate → L-Methionine + Oxaloacetate in the cytosol. 2 keto 4 methylthiobutyrate transamination, encoded by ML_bin_13_GM000404. MetaNetX MNXR105129.